One subsystem of 1912855.5 (emmamglass/ProbioticsAndWomensHealth), a genome-scale metabolic model of Faecalimonas umbilicata: 15 reactions and 20 genes.
The model file names no subsystems; reactions are grouped by the subsystem or pathway that their identifiers have in BiGG, VMH, KEGG or MetaCyc, so a group may be only a fragment of its pathway.
Identifiers like avc:NCTC10951_01568 are KEGG genes, often of other species, which seem to stand in for this genome's matching genes.

1. L-Alanine:NAD+ oxidoreductase (deaminating), EC 1.4.1.1
   H2O + NAD + L-Alanine <-> NADH + NH3 + Pyruvate + H+  (cytosol)
   Genes: avc:NCTC10951_01568

2. (S)-1-Pyrroline-5-Carboxylate:Nad+ Oxidoreductase, EC 1.5.1.12
   1-Pyrroline-5-carboxylate + 2 H2O + NAD <-> NADH + L-Glutamate + H+  (cytosol)

3. Glutamate-Ammonia Ligase, EC 6.3.1.2
   ATP + NH3 + L-Glutamate -> ADP + Phosphate + L-Glutamine + H+  (cytosol)
   Genes: rto:RTO_29470 or rho:RHOM_02515

4. GLUN, EC 3.5.1.2, 3.5.1.38, 6.3.5.4
   H2O + L-Glutamine -> NH3 + L-Glutamate  (cytosol)
   Genes: csci:HDCHBGLK_01948 or haxi:HAALTHF_04080n or ctc:CTC_01706

5. GOGAT, EC 1.4.1.13
   NADP + 2 L-Glutamate <-> NADPH + 2-Oxoglutarate + L-Glutamine + H+  (cytosol)
   Genes: rgn:RGna_01535 or phx:KGNDJEFE_01414

6. Glutamate Dehydrogenase 2, EC 1.4.1.3, 1.4.1.4
   H2O + NADP + L-Glutamate <-> NADPH + NH3 + 2-Oxoglutarate + H+  (cytosol)
   Genes: rgn:RGna_01535 or phx:KGNDJEFE_01414 or rgn:RGna_04055

7. 2-oxoglutarate-glutamate aminotransferase, EC 2.6.1.1
   2-Oxoglutarate + L-Aspartate <-> L-Glutamate + Oxaloacetate  (cytosol)
   Genes: csci:HDCHBGLK_02333

8. Glucosamine--Fructose-6-Phosphate Aminotransferase (Isomerizing), EC 2.6.1.16
   L-Glutamine + D-fructose-6-phosphate <-> L-Glutamate + D-Glucosamine phosphate  (cytosol)
   Genes: rgn:RGna_17655

9. AS, EC 6.3.5.4
   H2O + ATP + L-Aspartate + L-Glutamine -> PPi + AMP + L-Glutamate + 2 H+ + L-Asparagine  (cytosol)
   Genes: rgn:RGna_05115 or rto:RTO_06950

10. ASNN, EC 3.5.1.1, 3.5.1.38
   L-Asparagine + H2O -> L-Aspartate + NH3  (cytosol)
   Genes: pxv:FXF36_08355

11. L-ASPARTATE-OXIDASE-RXN, EC 1.4.3.16, 1.4.3.2
   H2O + O2 + L-Aspartate -> NH3 + H2O2 + Oxaloacetate  (cytosol)
   Genes: csci:HDCHBGLK_00178

12. L-Aspartate ammonia-lyase, EC 3.5.1.38, 4.3.1.1
   L-Aspartate <-> NH3 + Fumarate  (cytosol)
   Genes: slr:L21SP2_1966 or anr:Ana3638_09365

13. 2-(Nomega-L-arginino)succinate arginine-lyase (fumarate-forming), EC 4.3.2.1
   L-Argininosuccinate <-> L-Arginine + Fumarate  (cytosol)
   Genes: rgn:RGna_05715

14. ARGSS, EC 6.3.4.5
   Citrulline + ATP + L-Aspartate -> L-Argininosuccinate + PPi + AMP + 2 H+  (cytosol)
   Genes: csci:HDCHBGLK_02300

15. L-Aspartate:ammonia ligase (AMP-forming), EC 6.3.1.1, 6.3.5.4
   ATP + NH3 + L-Aspartate -> PPi + AMP + 2 H+ + L-Asparagine  (cytosol)
   Genes: rgn:RGna_06700

Genes: csci:HDCHBGLK_01948, haxi:HAALTHF_04080n, ctc:CTC_01706, pxv:FXF36_08355, rto:RTO_29470, rho:RHOM_02515, rgn:RGna_01535, phx:KGNDJEFE_01414, rgn:RGna_04055, csci:HDCHBGLK_00178, slr:L21SP2_1966, anr:Ana3638_09365, csci:HDCHBGLK_02300, rgn:RGna_05115, rto:RTO_06950, rgn:RGna_06700, avc:NCTC10951_01568, rgn:RGna_17655, rgn:RGna_05715, csci:HDCHBGLK_02333

Subsystem: Alanine, aspartate and glutamate metabolism